A KEGG organism pathway
Organism: Nocardioides seonyuensis (Prokaryotes > Bacteria > Actinomycetota > Nocardioides)
Genes are placed on KEGG's reference pathway by orthology. The organism may not use every step.
Only part of this genome's gene assignments is listed here.

Reaction sequence 1
1) Pyruvate => (S)-2-Acetolactate. (S)-2-Acetolactate + CO2 <=> 2 Pyruvate (R00226, EC 2.2.1.6). Catalysed by acetolactate synthase I/II/III large subunit: EXE58_01390; acetolactate synthase I/III small subunit: ilvN (EXE58_01385).
2) (S)-2-Acetolactate <=> 3-Hydroxy-3-methyl-2-oxobutanoic acid (R05071, EC 1.1.1.86). Catalysed by ketol-acid reductoisomerase: ilvC (EXE58_01380).
3) 3-Hydroxy-3-methyl-2-oxobutanoic acid => (R)-2,3-Dihydroxy-3-methylbutanoate. (R)-2,3-Dihydroxy-3-methylbutanoate + NADP+ <=> 3-Hydroxy-3-methyl-2-oxobutanoic acid + NADPH + H+ (R04440, EC 1.1.1.86). Catalysed by ketol-acid reductoisomerase: ilvC.
- Alternative to steps 2-3: (S)-2-Acetolactate => (R)-2,3-Dihydroxy-3-methylbutanoate. (R)-2,3-Dihydroxy-3-methylbutanoate + NADP+ <=> (S)-2-Acetolactate + NADPH + H+ (R04439, EC 1.1.1.86). Catalysed by ketol-acid reductoisomerase: ilvC.
4) (R)-2,3-Dihydroxy-3-methylbutanoate => 3-Methyl-2-oxobutanoic acid. (R)-2,3-Dihydroxy-3-methylbutanoate <=> 3-Methyl-2-oxobutanoic acid + H2O (R04441, EC 4.2.1.9). Catalysed by dihydroxy-acid dehydratase: ilvD (EXE58_01450).
5) 3-Methyl-2-oxobutanoic acid <=> L-Valine. L-Valine + 2-Oxoglutarate <=> 3-Methyl-2-oxobutanoic acid + L-Glutamate (R01214, EC 2.6.1.42). Catalysed by branched-chain amino acid aminotransferase: EXE58_01320, EXE58_16270.
6) New starting compound: 2-Oxobutanoate => (S)-2-Aceto-2-hydroxybutanoate. Pyruvate + 2-Oxobutanoate <=> (S)-2-Aceto-2-hydroxybutanoate + CO2 (R08648, EC 2.2.1.6). Catalysed by acetolactate synthase I/II/III large subunit: EXE58_01390; acetolactate synthase I/III small subunit: ilvN.
7) (S)-2-Aceto-2-hydroxybutanoate <=> (R)-3-Hydroxy-3-methyl-2-oxopentanoate (R05069, EC 1.1.1.86). Catalysed by ketol-acid reductoisomerase: ilvC.
8) (R)-3-Hydroxy-3-methyl-2-oxopentanoate => (R)-2,3-Dihydroxy-3-methylpentanoate. (R)-2,3-Dihydroxy-3-methylpentanoate + NADP+ <=> (R)-3-Hydroxy-3-methyl-2-oxopentanoate + NADPH + H+ (R05068, EC 1.1.1.86). Catalysed by ketol-acid reductoisomerase: ilvC.
9) (R)-2,3-Dihydroxy-3-methylpentanoate => (S)-3-Methyl-2-oxopentanoic acid. (R)-2,3-Dihydroxy-3-methylpentanoate <=> (S)-3-Methyl-2-oxopentanoic acid + H2O (R05070, EC 4.2.1.9). Catalysed by dihydroxy-acid dehydratase: ilvD.
10) (S)-3-Methyl-2-oxopentanoic acid <=> L-Isoleucine. L-Isoleucine + 2-Oxoglutarate <=> (S)-3-Methyl-2-oxopentanoic acid + L-Glutamate (R02199, EC 2.6.1.42). Catalysed by branched-chain amino acid aminotransferase: EXE58_01320, EXE58_16270.

Reaction sequence 2
1) Oxaloacetate + Acetyl-CoA => Citrate. Citrate + CoA <=> Acetyl-CoA + H2O + Oxaloacetate (R00351, EC 2.3.3.1). Catalysed by citrate synthase: EXE58_11325.
2) Citrate => Isocitrate. Citrate <=> cis-Aconitate + H2O (R01325, EC 4.2.1.3). Catalysed by aconitate hydratase: EXE58_16815. Then: Isocitrate <=> cis-Aconitate + H2O (R01900, EC 4.2.1.3). Catalysed by aconitate hydratase: EXE58_16815. Alternatively: Citrate <=> Isocitrate (R01324, EC 4.2.1.3). Catalysed by aconitate hydratase: EXE58_16815.
3) Isocitrate => 2-Oxoglutarate. Isocitrate + NADP+ <=> Oxalosuccinate + NADPH + H+ (R01899, EC 1.1.1.42). Catalysed by isocitrate dehydrogenase: EXE58_12580. Then: Oxalosuccinate <=> 2-Oxoglutarate + CO2 (R00268, EC 1.1.1.42). Catalysed by isocitrate dehydrogenase: EXE58_12580. Alternatively: Isocitrate + NADP+ <=> 2-Oxoglutarate + CO2 + NADPH + H+ (R00267, EC 1.1.1.42). Catalysed by isocitrate dehydrogenase: EXE58_12580.

Reaction sequence 3
1) L-Glutamate => N-Acetyl-L-glutamate. Acetyl-CoA + L-Glutamate <=> CoA + N-Acetyl-L-glutamate (R00259, EC 2.3.1.1). Catalysed by glutamate N-acetyltransferase / amino-acid N-acetyltransferase: argJ (EXE58_17180); N-acetylglutamate synthase: EXE58_02655.
2) N-Acetyl-L-glutamate => N-Acetyl-L-glutamate 5-phosphate. ATP + N-Acetyl-L-glutamate <=> ADP + N-Acetyl-L-glutamate 5-phosphate (R02649, EC 2.7.2.8). Catalysed by acetylglutamate kinase: argB (EXE58_17185).
3) N-Acetyl-L-glutamate 5-phosphate => N-Acetyl-L-glutamate 5-semialdehyde. N-Acetyl-L-glutamate 5-semialdehyde + Orthophosphate + NADP+ <=> N-Acetyl-L-glutamate 5-phosphate + NADPH + H+ (R03443, EC 1.2.1.38). Catalysed by N-acetyl-gamma-glutamyl-phosphate reductase: EXE58_17170.
4) N-Acetyl-L-glutamate 5-semialdehyde => N-Acetylornithine. N-Acetylornithine + 2-Oxoglutarate <=> N-Acetyl-L-glutamate 5-semialdehyde + L-Glutamate (R02283, EC 2.6.1.11). Catalysed by acetylornithine/N-succinyldiaminopimelate aminotransferase: EXE58_17190.
5) N-Acetylornithine => L-Ornithine. N-Acetylornithine + L-Glutamate <=> L-Ornithine + N-Acetyl-L-glutamate (R02282, EC 2.3.1.35). Catalysed by glutamate N-acetyltransferase / amino-acid N-acetyltransferase: argJ.

Reaction sequence 4
1) 3-Methyl-2-oxobutanoic acid + Acetyl-CoA => alpha-Isopropylmalate. alpha-Isopropylmalate + CoA <=> Acetyl-CoA + 3-Methyl-2-oxobutanoic acid + H2O (R01213, EC 2.3.3.13). Catalysed by 2-isopropylmalate synthase: EXE58_01285, leuA (EXE58_14865).
2) alpha-Isopropylmalate => (2R,3S)-3-Isopropylmalate. alpha-Isopropylmalate <=> 2-Isopropylmaleate + H2O (R03968, EC 4.2.1.33). Catalysed by 3-isopropylmalate/(R)-2-methylmalate dehydratase large subunit: leuC (EXE58_01110); 3-isopropylmalate/(R)-2-methylmalate dehydratase small subunit: leuD (EXE58_01105). Then: (2R,3S)-3-Isopropylmalate <=> 2-Isopropylmaleate + H2O (R04001, EC 4.2.1.33). Catalysed by 3-isopropylmalate/(R)-2-methylmalate dehydratase large subunit: leuC; 3-isopropylmalate/(R)-2-methylmalate dehydratase small subunit: leuD.
3) (2R,3S)-3-Isopropylmalate => 4-Methyl-2-oxopentanoate. (2R,3S)-3-Isopropylmalate + NAD+ <=> (2S)-2-Isopropyl-3-oxosuccinate + NADH + H+ (R04426, EC 1.1.1.85). Catalysed by 3-isopropylmalate dehydrogenase: EXE58_01325. Then: 4-Methyl-2-oxopentanoate + CO2 <=> (2S)-2-Isopropyl-3-oxosuccinate (R01652). Non-enzymatic.

Reaction sequence 5 (genes listed for only part of it)
1) Pyruvate => (R)-2-Methylmalate. Reaction R07399.
2) (R)-2-Methylmalate => 2-Methylmaleate. (R)-2-Methylmalate <=> 2-Methylmaleate + H2O (R03896, EC 4.2.1.35). Catalysed by 3-isopropylmalate/(R)-2-methylmalate dehydratase large subunit: leuC; 3-isopropylmalate/(R)-2-methylmalate dehydratase small subunit: leuD.
3) 2-Methylmaleate => D-erythro-3-Methylmalate. 2-Methylmaleate + H2O <=> D-erythro-3-Methylmalate (R03898, EC 4.2.1.35). Catalysed by 3-isopropylmalate/(R)-2-methylmalate dehydratase large subunit: leuC; 3-isopropylmalate/(R)-2-methylmalate dehydratase small subunit: leuD.
4) D-erythro-3-Methylmalate => 2-Oxobutanoate. 2-Oxobutanoate + CO2 + NADH + H+ <=> D-erythro-3-Methylmalate + NAD+ (R00994, EC 1.1.1.85). Catalysed by 3-isopropylmalate dehydrogenase: EXE58_01325.

Further reactions
- L-Aspartate => 4-Phospho-L-aspartate. ATP + L-Aspartate <=> ADP + 4-Phospho-L-aspartate (R00480, EC 2.7.2.4). Catalysed by aspartate kinase: EXE58_06695.
- 4-Phospho-L-aspartate => L-Aspartate 4-semialdehyde. L-Aspartate 4-semialdehyde + Orthophosphate + NADP+ <=> 4-Phospho-L-aspartate + NADPH + H+ (R02291, EC 1.2.1.11). Catalysed by aspartate-semialdehyde dehydrogenase: EXE58_06690.
- 2-Oxoglutarate <=> L-Glutamate. L-Alanine + 2-Oxoglutarate <=> Pyruvate + L-Glutamate (R00258, EC 2.6.1.2). Catalysed by alanine-synthesizing transaminase: EXE58_08065.
- 2-Oxoglutarate => Succinyl-CoA. 2 Reduced ferredoxin + Succinyl-CoA + CO2 + 2 H+ <=> 2 Oxidized ferredoxin + 2-Oxoglutarate + CoA (R01197, EC 1.2.7.11, 1.2.7.3). Catalysed by 2-oxoglutarate/2-oxoacid ferredoxin oxidoreductase subunit alpha: EXE58_05030; 2-oxoglutarate/2-oxoacid ferredoxin oxidoreductase subunit beta: EXE58_05035.
- 2-Oxoglutarate => Succinyl-CoA. 2-Oxoglutarate + CoA + NAD+ <=> Succinyl-CoA + CO2 + NADH + H+ (R08549, EC 1.2.1.105). Catalysed by dihydrolipoyl dehydrogenase: lpdA (EXE58_12810), lpdA (EXE58_15930); multifunctional 2-oxoglutarate metabolism enzyme: EXE58_14130.
- 2-Oxoadipate => Glutaryl-CoA. 2-Oxoadipate + CoA + NAD+ <=> Glutaryl-CoA + CO2 + NADH + H+ (R01933, EC 1.2.1.-). Catalysed by dihydrolipoyl dehydrogenase: lpdA.
- Pyruvate => Acetyl-CoA. Pyruvate + CoA + NAD+ <=> Acetyl-CoA + CO2 + NADH + H+ (R00209, EC 1.2.1.104). Catalysed by pyruvate dehydrogenase E1 component: aceE (EXE58_15110); dihydrolipoyl dehydrogenase: lpdA; pyruvate dehydrogenase E2 component (dihydrolipoyllysine-residue acetyltransferase): sucB (EXE58_15925).
- Pyruvate => Acetyl-CoA. 2 Reduced ferredoxin + Acetyl-CoA + CO2 + 2 H+ <=> 2 Oxidized ferredoxin + Pyruvate + CoA (R01196, EC 1.2.7.11). Catalysed by 2-oxoglutarate/2-oxoacid ferredoxin oxidoreductase subunit alpha: EXE58_05030; 2-oxoglutarate/2-oxoacid ferredoxin oxidoreductase subunit beta: EXE58_05035.
- 3-Methyl-2-oxobutanoic acid => 2-Methylpropanoyl-CoA. 3-Methyl-2-oxobutanoic acid + CoA + NAD+ <=> 2-Methylpropanoyl-CoA + CO2 + NADH + H+ (R01210, EC 1.2.1.25). Catalysed by 2-oxoisovalerate dehydrogenase E1 component subunit alpha: pdhA (EXE58_09340); 2-oxoisovalerate dehydrogenase E1 component subunit beta: EXE58_09345; dihydrolipoyl dehydrogenase: lpdA; 2-oxoisovalerate dehydrogenase E2 component (dihydrolipoyl transacylase): EXE58_09350.
- 2-Oxobutanoate <=> (S)-2-Aminobutanoate. (S)-2-Aminobutanoate + 2-Oxoglutarate <=> 2-Oxobutanoate + L-Glutamate (R10991, EC 2.6.1.42). Catalysed by branched-chain amino acid aminotransferase: EXE58_01320, EXE58_16270.
- (S)-3-Methyl-2-oxopentanoic acid => (S)-2-Methylbutanoyl-CoA. (S)-3-Methyl-2-oxopentanoic acid + CoA + NAD+ <=> (S)-2-Methylbutanoyl-CoA + CO2 + NADH + H+ (R03171, EC 1.2.1.25). Catalysed by 2-oxoisovalerate dehydrogenase E1 component subunit alpha: pdhA; 2-oxoisovalerate dehydrogenase E1 component subunit beta: EXE58_09345; dihydrolipoyl dehydrogenase: lpdA; 2-oxoisovalerate dehydrogenase E2 component (dihydrolipoyl transacylase): EXE58_09350.
- alpha-Isopropylmalate => (2R,3S)-3-Isopropylmalate. (2R,3S)-3-Isopropylmalate <=> alpha-Isopropylmalate (R10170, EC 4.2.1.33). Catalysed by 3-isopropylmalate/(R)-2-methylmalate dehydratase large subunit: leuC; 3-isopropylmalate/(R)-2-methylmalate dehydratase small subunit: leuD.
- (2R,3S)-3-Isopropylmalate => 4-Methyl-2-oxopentanoate. (2R,3S)-3-Isopropylmalate + NAD+ <=> 4-Methyl-2-oxopentanoate + CO2 + NADH + H+ (R10052, EC 1.1.1.85). Catalysed by 3-isopropylmalate dehydrogenase: EXE58_01325.
- 4-Methyl-2-oxopentanoate <=> L-Leucine. L-Leucine + 2-Oxoglutarate <=> 4-Methyl-2-oxopentanoate + L-Glutamate (R01090, EC 2.6.1.42). Catalysed by branched-chain amino acid aminotransferase: EXE58_01320, EXE58_16270.
- 4-Methyl-2-oxopentanoate => 3-Methylbutanoyl-CoA. 4-Methyl-2-oxopentanoate + CoA + NAD+ <=> 3-Methylbutanoyl-CoA + CO2 + NADH + H+ (R01651, EC 1.2.1.25). Catalysed by 2-oxoisovalerate dehydrogenase E1 component subunit alpha: pdhA; 2-oxoisovalerate dehydrogenase E1 component subunit beta: EXE58_09345; dihydrolipoyl dehydrogenase: lpdA; 2-oxoisovalerate dehydrogenase E2 component (dihydrolipoyl transacylase): EXE58_09350.
- 2-(2'-Methylthio)ethylmalic acid <=> 3-(2'-Methylthio)ethylmalic acid (R08620, EC 4.2.1.170). Catalysed by 3-isopropylmalate/(R)-2-methylmalate dehydratase large subunit: leuC.
- Links 2-Oxo-5-methylthiopentanoic acid and Homomethionine. 2-Oxo-5-methylthiopentanoic acid + L-Amino acid <=> Homomethionine + 2-Oxo acid (R08622, EC 2.6.1.-). Catalysed by branched-chain amino acid aminotransferase: EXE58_01320, EXE58_16270.
- 2-(3'-Methylthio)propylmalic acid <=> 3-(3'-Methylthio)propylmalic acid (R08624, EC 4.2.1.170). Catalysed by 3-isopropylmalate/(R)-2-methylmalate dehydratase large subunit: leuC.
- Links 2-Oxo-6-methylthiohexanoic acid and Dihomomethionine. 2-Oxo-6-methylthiohexanoic acid + L-Amino acid <=> Dihomomethionine + 2-Oxo acid (R08626, EC 2.6.1.-). Catalysed by branched-chain amino acid aminotransferase: EXE58_01320, EXE58_16270.
- 2-(4'-Methylthio)butylmalic acid <=> 3-(4'-Methylthio)butylmalic acid (R08628, EC 4.2.1.170). Catalysed by 3-isopropylmalate/(R)-2-methylmalate dehydratase large subunit: leuC.
- 2-(5'-Methylthio)pentylmalic acid <=> 3-(5'-Methylthio)pentylmalic acid (R08634, EC 4.2.1.170). Catalysed by 3-isopropylmalate/(R)-2-methylmalate dehydratase large subunit: leuC.
- 2-(6'-Methylthio)hexylmalic acid <=> 3-(6'-Methylthio)hexylmalic acid (R08641, EC 4.2.1.170). Catalysed by 3-isopropylmalate/(R)-2-methylmalate dehydratase large subunit: leuC.
- 2-(7'-Methylthio)heptylmalic acid <=> 3-(7'-Methylthio)heptylmalic acid (R08645, EC 4.2.1.170). Catalysed by 3-isopropylmalate/(R)-2-methylmalate dehydratase large subunit: leuC.

This pathway is 2-Oxocarboxylic acid metabolism - Nocardioides seonyuensis.
KEGG pathway nsn01210
Class: Pathway map

2-Oxocarboxylic acids, also called 2-oxo acids and alpha-keto acids, are the most elementary set of metabolites that includes pyruvate (2-oxopropanoate), 2-oxobutanoate, oxaloacetate (2-oxosuccinate) and 2-oxoglutarate. This diagram illustrates the architecture of chain extension and modification reaction modules for 2-oxocarboxylic acids. The chain extension module RM001 is a tricarboxylic pathway where acetyl-CoA derived carbon is used to extend the chain length by one. The chain modification modules RM002 (including RM032) and RM033, together with a reductive amination step (RC00006 or RC00036), generate basic and branched-chain amino acids, respectively. The modification module RM030 is used in the biosynthesis of glucosinolates, a class of plant secondary metabolites, for conversion to oxime followed by addition of thio-glucose moiety. Furthermore, the chain extension from 2-oxoadipate to 2-oxosuberate is followed by coenzyme B biosynthesis in methonogenic archaea.

Modules complete in this genome
- Valine/isoleucine biosynthesis, pyruvate => valine / 2-oxobutanoate => isoleucine (M00019)
- Ornithine biosynthesis, glutamate => ornithine (M00028)
- Citrate cycle, first carbon oxidation, oxaloacetate => 2-oxoglutarate (M00010)
- Citrate cycle, second carbon oxidation, 2-oxoglutarate => oxaloacetate (M00011)
- Leucine biosynthesis, 2-oxoisovalerate => 2-oxoisocaproate (M00432)
- Pyruvate oxidation, pyruvate => acetyl-CoA (M00307)
